Vitamin B12 metabolism in Streptococcus agalactiae BSU253
Subsystem of AGORA2 Streptococcus agalactiae BSU253, a genome-scale metabolic model of Streptococcus agalactiae BSU253, version 2.01. It holds 10 reactions.

- ATP + Cobinamide + H+ <-> Adenosyl cobinamide + triphosphate(5-) in the cytosol. Cobinamide adenyltransferase (EC 2.5.1.17), no gene assigned.
- Adenosyl cobinamide + ATP -> Adenosyl cobinamide phosphate + ADP + H+ in the cytosol. Adenosyl cobinamide kinase (EC 2.7.1.156), no gene assigned.
- Adenosyl cobinamide phosphate + GTP + H+ -> Adenosine-GDP-cobinamide + Diphosphate in the cytosol. Adenosyl cobinamide phosphate guanyltransferase (EC 2.7.1.156), no gene assigned.
- Adenosine-GDP-cobinamide + N1-(alpha-D-ribosyl)-5,6-dimethylbenzimidazole -> Adenosylcobalamin + GMP + H+ in the cytosol. Adenosylcobalamin 5-phosphate synthase (EC 3.1.3.73), no gene assigned.
- 2 S-Adenosyl-L-methionine + Coproporphyrinogen III -> 2 CO2 + 2 5-Deoxyadenosine + 2 L-methionine + Protoporphyrinogen IX in the cytosol. Oxygen Independent coproporphyrinogen-III oxidase (EC 1.3.99.22), no gene assigned.
- 3 Fumarate + Protoporphyrinogen IX -> Protoporphyrin + 3 Succinate in the cytosol. protoporphyrinogen oxidase (anaerobic) (EC 1.3.3.4), no gene assigned.
- N1-(5-Phospho-alpha-D-ribosyl)-5,6-dimethylbenzimidazole + H2O -> phosphate + N1-(alpha-D-ribosyl)-5,6-dimethylbenzimidazole in the cytosol. alpha-ribazole 5-phosphate phosphatase (EC 3.1.3.-), no gene assigned.
- 2 S-Adenosyl-L-methionine + Uroporphyrinogen III -> 2 S-Adenosyl-L-homocysteine + dihydrosirohydrochlorin + H+ in the cytosol. uroporphyrinogen methyltransferase (EC 2.1.1.107), no gene assigned.
- dihydrosirohydrochlorin + NAD+ -> H+ + NADH + sirohydrochlorin in the cytosol. sirohydrochlorin dehydrogenase (NAD) (EC 1.3.1.76, 2.1.1.107), no gene assigned.
- Fe2+ + sirohydrochlorin -> 3 H+ + Siroheme in the cytosol. sirohydrochlorin ferrochelatase (EC 2.1.1.107, 1.3.1.76, 4.99.1.4), no gene assigned.